Pathway: Phosphonate and phosphinate metabolism - Escherichia coli ABU 83972
KEGG pathway eab00440
Organism: Escherichia coli ABU 83972 (Prokaryotes > Bacteria > Enterobacteria > Escherichia)
Genes are placed on KEGG's reference pathway by orthology. The organism may not use every step.
Class: Metabolism > Metabolism of other amino acids

## Reactions
- Methylphosphonate => alpha-D-Ribose 1-methylphosphonate 5-triphosphate. ATP + Methylphosphonate <=> alpha-D-Ribose 1-methylphosphonate 5-triphosphate + Adenine (R10185, EC 2.7.8.37). Catalysed by alpha-D-ribose 1-methylphosphonate 5-triphosphate synthase subunit PhnL: phnL (ECABU_c46500); alpha-D-ribose 1-methylphosphonate 5-triphosphate synthase subunit PhnI: phnI (ECABU_c46530); alpha-D-ribose 1-methylphosphonate 5-triphosphate synthase subunit PhnH: phnH (ECABU_c46540); alpha-D-ribose 1-methylphosphonate 5-triphosphate synthase subunit PhnG: phnG (ECABU_c46550).
- alpha-D-Ribose 1-methylphosphonate 5-triphosphate => alpha-D-Ribose 1-methylphosphonate 5-phosphate. alpha-D-Ribose 1-methylphosphonate 5-triphosphate + H2O <=> alpha-D-Ribose 1-methylphosphonate 5-phosphate + Diphosphate (R10186, EC 3.6.1.63). Catalysed by alpha-D-ribose 1-methylphosphonate 5-triphosphate diphosphatase: phnM (ECABU_c46490).
- alpha-D-Ribose 1-methylphosphonate 5-phosphate => Methane + alpha-D-Ribose 1,2-cyclic phosphate 5-phosphate. alpha-D-Ribose 1-methylphosphonate 5-phosphate + S-Adenosyl-L-methionine + Reduced acceptor <=> alpha-D-Ribose 1,2-cyclic phosphate 5-phosphate + Methane + L-Methionine + 5'-Deoxyadenosine + Acceptor (R10204, EC 4.7.1.1). Catalysed by alpha-D-ribose 1-methylphosphonate 5-phosphate C-P lyase: phnJ (ECABU_c46520).
- alpha-D-Ribose 1,2-cyclic phosphate 5-phosphate => D-Ribose 1,5-bisphosphate. alpha-D-Ribose 1,2-cyclic phosphate 5-phosphate + H2O <=> D-Ribose 1,5-bisphosphate (R10205, EC 3.1.4.55). Catalysed by phosphoribosyl 1,2-cyclic phosphate phosphodiesterase: phnP (ECABU_c46460).
- 2-Aminoethylphosphonate => 2-Acetamidoethylphosphonate. Acetyl-CoA + 2-Aminoethylphosphonate <=> 2-Acetamidoethylphosphonate + CoA (R11479, EC 2.3.1.280). Catalysed by (aminoalkyl)phosphonate N-acetyltransferase / [protein]-L-lysine N-acetyltransferase: phnO (ECABU_c46470).
